# Propanoate metabolism - Nitratiruptor sp. YY08-10
KEGG pathway nih00640
Organism: Nitratiruptor sp. YY08-10 (Prokaryotes > Bacteria > Campylobacterota > Nitratiruptor)
Projected from a reference pathway through KEGG orthologs, so not all of it need apply to this organism.
Only part of this genome's gene assignments is listed here.
Class: Metabolism > Carbohydrate metabolism

Reactions
* (Z)-But-2-ene-1,2,3-tricarboxylate <=> (2S,3R)-3-Hydroxybutane-1,2,3-tricarboxylate. (2S,3R)-3-Hydroxybutane-1,2,3-tricarboxylate <=> (Z)-But-2-ene-1,2,3-tricarboxylate + H2O (R04425, EC 4.2.1.99). Catalysed by aconitate hydratase 2 / 2-methylisocitrate dehydratase: NitYY0810_C1217.
* Propanoyl-CoA => 2-Oxobutanoate. 2 Oxidized ferredoxin + 2-Oxobutanoate + CoA <=> 2 Reduced ferredoxin + Propanoyl-CoA + CO2 + 2 H+ (R01199, EC 1.2.7.1). Catalysed by pyruvate ferredoxin oxidoreductase delta subunit: NitYY0810_C1681.
* Enzyme N6-(dihydrolipoyl)lysine => Enzyme N6-(lipoyl)lysine. Enzyme N6-(dihydrolipoyl)lysine + NAD+ <=> Enzyme N6-(lipoyl)lysine + NADH + H+ (R07618, EC 1.8.1.4). Catalysed by dihydrolipoyl dehydrogenase: NitYY0810_C1117.
* Acetyl-CoA => Malonyl-CoA. ATP + Acetyl-CoA + HCO3- <=> ADP + Orthophosphate + Malonyl-CoA (R00742, EC 6.4.1.2). Catalysed by acetyl-CoA carboxylase biotin carboxyl carrier protein: NitYY0810_C1723.
